One subsystem of Lactobacillus plantarum strain Nizo3893 (Tjmoutinho/Lactobacillus), a genome-scale metabolic model of Lactiplantibacillus plantarum: 8 reactions and 7 genes.
The model file names no subsystems; reactions are grouped by the subsystem or pathway that their identifiers have in BiGG, VMH, KEGG or MetaCyc, so a group may be only a fragment of its pathway.

1. ATP:thiamine diphosphotransferase, EC 2.7.6.2
   ATP + Thiamin <-> AMP + TPP + H+  (cytosol)
   Genes: 1590_._224_._peg_._1267

2. ATP:thiamin-phosphate phosphotransferase, EC 2.7.4.16
   ATP + H+ + Thiamine phosphate <-> ADP + TPP  (cytosol)
   Genes: 1590_._224_._peg_._1365

3. Thiamin hydrolase, EC 3.5.99.2
   H2O + Thiamin -> H+ + Toxopyrimidine + 4-Methyl-5--2-hydroxyethyl-thiazole  (cytosol)
   Genes: 1590_._224_._peg_._2030

4. ATP:4-amino-5-hydroxymethyl-2-methylpyrimidine 5-phosphotransferase, EC 2.7.1.49
   ATP + Toxopyrimidine <-> ADP + H+ + 4-Amino-5-phosphomethyl-2-methylpyrimidine  (cytosol)
   Genes: 1590_._224_._peg_._1930

5. ATP:4-amino-2-methyl-5-phosphomethylpyrimidine phosphotransferase, EC 2.7.4.7
   ATP + H+ + 4-Amino-5-phosphomethyl-2-methylpyrimidine <-> ADP + 4-Amino-2-methyl-5-diphosphomethylpyrimidine  (cytosol)
   Genes: 1590_._224_._peg_._1930

6. 2-methyl-4-amino-5-hydroxymethylpyrimidine-diphosphate:4-methyl-5-(2-phosphoethyl)-thiazole 2-methyl-4-aminopyridine-5-methenyltransferase, EC 2.5.1.3
   4-Methyl-5--2-phosphoethyl-thiazole + 4-Amino-2-methyl-5-diphosphomethylpyrimidine <-> PPi + Thiamine phosphate  (cytosol)
   Genes: 1590_._224_._peg_._1931

7. ATP:4-methyl-5-(2-hydroxyethyl)-thiazole 2-phosphotransferase, EC 2.7.1.50
   ATP + 4-Methyl-5--2-hydroxyethyl-thiazole <-> ADP + H+ + 4-Methyl-5--2-phosphoethyl-thiazole  (cytosol)
   Genes: 1590_._224_._peg_._1929

8. 1-Deoxy-D-xylulose-5-phosphate pyruvate-lyase (carboxylating), EC 2.2.1.7
   Pyruvate + H+ + Glyceraldehyde3-phosphate -> CO2 + 1-deoxy-D-xylulose5-phosphate  (cytosol)
   Genes: 1590_._224_._peg_._831

Genes: 1590_._224_._peg_._1931, 1590_._224_._peg_._1930, 1590_._224_._peg_._1267, 1590_._224_._peg_._2030, 1590_._224_._peg_._831, 1590_._224_._peg_._1929, 1590_._224_._peg_._1365

Subsystem: Thiamine metabolism